# Metabolic pathways - Pseudomonas paraeruginosa PA7 (part 4 of 11)
KEGG pathway pap01100
Organism: Pseudomonas paraeruginosa PA7 (Prokaryotes > Bacteria > other Gammaproteobacteria > Pseudomonas)
Derived from the reference map by orthology, which does not show that the pathway is active here.

UDP-MurNAc biosynthesis, Fru-6P => UDP-MurNAc (module M00995, complete in this genome)
(5) UDP-N-acetyl-alpha-D-glucosamine <=> UDP-N-acetyl-3-(1-carboxyvinyl)-D-glucosamine. Phosphoenolpyruvate + UDP-N-acetyl-alpha-D-glucosamine <=> UDP-N-acetyl-3-(1-carboxyvinyl)-D-glucosamine + Orthophosphate (R00660, EC 2.5.1.7). Catalysed by UDP-N-acetylglucosamine 1-carboxyvinyltransferase: murA (PSPA7_5022).
(6) UDP-N-acetyl-3-(1-carboxyvinyl)-D-glucosamine <=> UDP-N-acetylmuramate. UDP-N-acetylmuramate + NAD+ <=> UDP-N-acetyl-3-(1-carboxyvinyl)-D-glucosamine + NADH + H+ (R03191, EC 1.3.1.98). Catalysed by UDP-N-acetylmuramate dehydrogenase: murB (PSPA7_2184). Alternatively: UDP-N-acetylmuramate + NADP+ <=> UDP-N-acetyl-3-(1-carboxyvinyl)-D-glucosamine + NADPH + H+ (R03192, EC 1.3.1.98). Catalysed by UDP-N-acetylmuramate dehydrogenase: murB.

Tryptophan biosynthesis, chorismate => tryptophan (module M00023, complete in this genome)
(1) Chorismate <=> Anthranilate. Chorismate + Ammonia <=> Anthranilate + Pyruvate + H2O (R00985, EC 4.1.3.27). Catalysed by anthranilate synthase component I: trpE2 (PSPA7_0753), trpE1 (PSPA7_4397); anthranilate synthase component II: trpG (PSPA7_0790), phnB (PSPA7_4395). Alternatively: Chorismate + L-Glutamine <=> Anthranilate + Pyruvate + L-Glutamate (R00986, EC 4.1.3.27). Catalysed by anthranilate synthase component I: trpE2, trpE1; anthranilate synthase component II: trpG, phnB.
(2) Anthranilate <=> N-(5-Phospho-D-ribosyl)anthranilate. N-(5-Phospho-D-ribosyl)anthranilate + Diphosphate <=> Anthranilate + 5-Phospho-alpha-D-ribose 1-diphosphate (R01073, EC 2.4.2.18). Catalysed by anthranilate phosphoribosyltransferase: trpD (PSPA7_0791).
(3) N-(5-Phospho-D-ribosyl)anthranilate <=> 1-(2-Carboxyphenylamino)-1-deoxy-D-ribulose 5-phosphate (R03509, EC 5.3.1.24). Catalysed by phosphoribosylanthranilate isomerase: trpF (PSPA7_2020).
(4) 1-(2-Carboxyphenylamino)-1-deoxy-D-ribulose 5-phosphate <=> Indoleglycerol phosphate. 1-(2-Carboxyphenylamino)-1-deoxy-D-ribulose 5-phosphate <=> Indoleglycerol phosphate + CO2 + H2O (R03508, EC 4.1.1.48). Catalysed by indole-3-glycerol phosphate synthase: trpC (PSPA7_0792).
(5) Indoleglycerol phosphate <=> L-Tryptophan. L-Serine + Indoleglycerol phosphate <=> L-Tryptophan + D-Glyceraldehyde 3-phosphate + H2O (R02722, EC 4.2.1.20). Catalysed by tryptophan synthase alpha chain: trpA (PSPA7_0037); tryptophan synthase beta chain: trpB (PSPA7_0038).

Ornithine biosynthesis, glutamate => ornithine (module M00028, complete in this genome)
(1) L-Glutamate <=> N-Acetyl-L-glutamate. Acetyl-CoA + L-Glutamate <=> CoA + N-Acetyl-L-glutamate (R00259, EC 2.3.1.1). Catalysed by glutamate N-acetyltransferase / amino-acid N-acetyltransferase: argJ (PSPA7_4973); amino-acid N-acetyltransferase: argA (PSPA7_5949); N-acetylglutamate synthase: PSPA7_5170.
(2) N-Acetyl-L-glutamate <=> N-Acetyl-L-glutamate 5-phosphate. ATP + N-Acetyl-L-glutamate <=> ADP + N-Acetyl-L-glutamate 5-phosphate (R02649, EC 2.7.2.8). Catalysed by acetylglutamate kinase: argB (PSPA7_6099).
(3) N-Acetyl-L-glutamate 5-phosphate <=> N-Acetyl-L-glutamate 5-semialdehyde. N-Acetyl-L-glutamate 5-semialdehyde + Orthophosphate + NADP+ <=> N-Acetyl-L-glutamate 5-phosphate + NADPH + H+ (R03443, EC 1.2.1.38). Catalysed by N-acetyl-gamma-glutamyl-phosphate reductase: argC (PSPA7_0803).
(4) N-Acetyl-L-glutamate 5-semialdehyde <=> N-Acetylornithine. N-Acetylornithine + 2-Oxoglutarate <=> N-Acetyl-L-glutamate 5-semialdehyde + L-Glutamate (R02283, EC 2.6.1.11). Catalysed by acetylornithine/N-succinyldiaminopimelate aminotransferase: PSPA7_0632.
(5) N-Acetylornithine <=> L-Ornithine. N-Acetylornithine + H2O <=> Acetate + L-Ornithine (R00669, EC 3.5.1.16). Catalysed by acetylornithine deacetylase: argE (PSPA7_5950), argE1 (PSPA7_6175). Alternatively: N-Acetylornithine + L-Glutamate <=> L-Ornithine + N-Acetyl-L-glutamate (R02282, EC 2.3.1.35). Catalysed by glutamate N-acetyltransferase / amino-acid N-acetyltransferase: argJ.

Pyrimidine degradation, uracil => beta-alanine, thymine => 3-aminoisobutanoate (module M00046, complete in this genome)
(1) Uracil <=> 5,6-Dihydrouracil. 5,6-Dihydrouracil + NAD+ <=> Uracil + NADH + H+ (R00977, EC 1.3.1.1). Catalysed by dihydropyrimidine dehydrogenase (NAD+) subunit PreT: PSPA7_0542; dihydropyrimidine dehydrogenase (NAD+) subunit PreA: PSPA7_0540.
(2) 5,6-Dihydrouracil <=> 3-Ureidopropionate. 5,6-Dihydrouracil + H2O <=> 3-Ureidopropionate (R02269, EC 3.5.2.2). Catalysed by dihydropyrimidinase: hydA (PSPA7_0543).
(3) 3-Ureidopropionate <=> beta-Alanine. 3-Ureidopropionate + H2O <=> beta-Alanine + CO2 + Ammonia (R00905, EC 3.5.1.6). Catalysed by beta-ureidopropionase / N-carbamoyl-L-amino-acid hydrolase: PSPA7_0547.
(4) New starting compound: Thymine <=> (R)-5,6-Dihydrothymine. (R)-5,6-Dihydrothymine + NAD+ <=> Thymine + NADH + H+ (R11026, EC 1.3.1.1). Catalysed by dihydropyrimidine dehydrogenase (NAD+) subunit PreT: PSPA7_0542; dihydropyrimidine dehydrogenase (NAD+) subunit PreA: PSPA7_0540.
(5) (R)-5,6-Dihydrothymine <=> (R)-3-Ureidoisobutyrate. (R)-5,6-Dihydrothymine + H2O <=> (R)-3-Ureidoisobutyrate (R03055, EC 3.5.2.2). Catalysed by dihydropyrimidinase: hydA.
(6) (R)-3-Ureidoisobutyrate <=> (R)-3-Amino-2-methylpropanoate. (R)-3-Ureidoisobutyrate + H2O <=> (R)-3-Amino-2-methylpropanoate + CO2 + Ammonia (R04666, EC 3.5.1.6). Catalysed by beta-ureidopropionase / N-carbamoyl-L-amino-acid hydrolase: PSPA7_0547.

Histidine degradation, histidine => N-formiminoglutamate => glutamate (module M00045, complete in this genome)
(1) L-Histidine <=> Urocanate. L-Histidine <=> Urocanate + Ammonia (R01168, EC 4.3.1.3). Catalysed by histidine ammonia-lyase: hutH2 (PSPA7_5827), hutH1 (PSPA7_5831).
(2) Urocanate <=> 4-Imidazolone-5-propanoate. 4-Imidazolone-5-propanoate <=> Urocanate + H2O (R02914, EC 4.2.1.49). Catalysed by urocanate hydratase: hutU (PSPA7_5833).
(3) 4-Imidazolone-5-propanoate <=> N-Formimino-L-glutamate. 4-Imidazolone-5-propanoate + H2O <=> N-Formimino-L-glutamate (R02288, EC 3.5.2.7). Catalysed by imidazolonepropionase: hutI (PSPA7_5826).
(4) N-Formimino-L-glutamate <=> N-Formyl-L-glutamate. N-Formimino-L-glutamate + H2O <=> N-Formyl-L-glutamate + Ammonia (R02286, EC 3.5.3.13). Catalysed by formimidoylglutamate deiminase: hutF (PSPA7_5839).
(5) N-Formyl-L-glutamate <=> L-Glutamate. N-Formyl-L-glutamate + H2O <=> Formate + L-Glutamate (R00525, EC 3.5.1.68). Catalysed by N-formylglutamate deformylase: PSPA7_5824.
Alternative to steps 4-5: N-Formimino-L-glutamate <=> L-Glutamate. N-Formimino-L-glutamate + H2O <=> L-Glutamate + Formamide (R02285, EC 3.5.3.8). Catalysed by formiminoglutamase: PSPA7_1954.

Threonine biosynthesis, aspartate => homoserine => threonine (module M00018, complete in this genome)
(1) L-Aspartate <=> 4-Phospho-L-aspartate. Reaction R00480 (PSPA7_4611), as in step 1 of module M00016.
(2) 4-Phospho-L-aspartate <=> L-Aspartate 4-semialdehyde. Reaction R02291 (asd), as in step 2 of module M00016.
(3) L-Aspartate 4-semialdehyde <=> L-Homoserine. L-Homoserine + NAD+ <=> L-Aspartate 4-semialdehyde + NADH + H+ (R01773, EC 1.1.1.3). Catalysed by homoserine dehydrogenase: hom (PSPA7_1383). Alternatively: L-Homoserine + NADP+ <=> L-Aspartate 4-semialdehyde + NADPH + H+ (R01775, EC 1.1.1.3). Catalysed by homoserine dehydrogenase: hom.
(4) L-Homoserine <=> O-Phospho-L-homoserine. ATP + L-Homoserine <=> ADP + O-Phospho-L-homoserine (R01771, EC 2.7.1.39). Catalysed by phosphoserine / homoserine phosphotransferase: thrH (PSPA7_3550); homoserine kinase type II: thrB (PSPA7_6296).
(5) O-Phospho-L-homoserine <=> L-Threonine. O-Phospho-L-homoserine + H2O <=> L-Threonine + Orthophosphate (R01466, EC 4.2.3.1). Catalysed by threonine synthase: thrC (PSPA7_1384).

Denitrification, nitrate => nitrogen (module M00529, complete in this genome)
(1) Nitrate <=> Nitrite. Nitrite + Acceptor + H2O <=> Nitrate + Reduced acceptor (R00798, EC 1.7.99.-). Catalysed by nitrate reductase / nitrite oxidoreductase, alpha subunit: PSPA7_1234; nitrate reductase / nitrite oxidoreductase, beta subunit: narH (PSPA7_1235); assimilatory nitrate reductase catalytic subunit: PSPA7_3527; nitrate reductase gamma subunit: narI (PSPA7_1237); nitrate reductase (cytochrome): napA (PSPA7_4205); nitrate reductase (cytochrome), electron transfer subunit: napB (PSPA7_4206).
Alternative to step 1: Nitrate <=> Nitrite. 2 Ferrocytochrome + Nitrate <=> 2 Ferricytochrome + Nitrite + H2O (R03071, EC 1.9.6.1). Catalysed by nitrate reductase (cytochrome): napA.
(2) Nitrite <=> Nitric oxide. Nitric oxide + H2O + Ferricytochrome c <=> Nitrite + Ferrocytochrome c + H+ (R00783, EC 1.7.2.1). Catalysed by nitrite reductase (NO-forming) / hydroxylamine reductase: nirS (PSPA7_0620), PSPA7_3029. Alternatively: Nitric oxide + H2O + Oxidized azurin <=> Nitrite + Reduced azurin + H+ (R00785, EC 1.7.2.1). Catalysed by nitrite reductase (NO-forming) / hydroxylamine reductase: nirS, PSPA7_3029.
(3) Nitric oxide <=> Nitrous oxide. 2 Nitric oxide + 2 Ferrocytochrome c + 2 H+ <=> Nitrous oxide + 2 Ferricytochrome c + H2O (R00294, EC 1.7.2.5). Catalysed by nitric oxide reductase subunit C: norC (PSPA7_0624); nitric oxide reductase subunit B: norB (PSPA7_0625).
(4) Nitrous oxide <=> Nitrogen. Nitrogen + 2 Ferricytochrome c + H2O <=> Nitrous oxide + 2 Ferrocytochrome c + 2 H+ (R02804, EC 1.7.2.4). Catalysed by nitrous-oxide reductase: nosZ (PSPA7_1738).

Und-P-alpha-L-Ara4N biosynthesis, UDP-Glc => UDP-L-Ara4FN => Und-P-alpha-L-Ara4N (module M00761, complete in this genome)
(1) UDP-glucose <=> UDP-glucuronate. UDP-glucose + H2O + 2 NAD+ <=> UDP-glucuronate + 2 NADH + 2 H+ (R00286, EC 1.1.1.22). Catalysed by UDPglucose 6-dehydrogenase: PSPA7_1586, PSPA7_3266.
(2) UDP-glucuronate <=> UDP-L-Ara4O. UDP-glucuronate + NAD+ <=> UDP-L-Ara4O + CO2 + NADH + H+ (R07658, EC 1.1.1.305). Catalysed by UDP-4-amino-4-deoxy-L-arabinose formyltransferase / UDP-glucuronic acid dehydrogenase (UDP-4-keto-hexauronic acid decarboxylating): PSPA7_1591.
(3) UDP-L-Ara4O <=> UDP-L-Ara4N. UDP-L-Ara4O + L-Glutamate <=> UDP-L-Ara4N + 2-Oxoglutarate (R07659, EC 2.6.1.87). Catalysed by UDP-4-amino-4-deoxy-L-arabinose-oxoglutarate aminotransferase: PSPA7_1593.
(4) UDP-L-Ara4N <=> UDP-L-Ara4FN. 10-Formyltetrahydrofolate + UDP-L-Ara4N <=> Tetrahydrofolate + UDP-L-Ara4FN (R07660, EC 2.1.2.13). Catalysed by UDP-4-amino-4-deoxy-L-arabinose formyltransferase / UDP-glucuronic acid dehydrogenase (UDP-4-keto-hexauronic acid decarboxylating): PSPA7_1591.
(5) UDP-L-Ara4FN <=> Undecaprenyl phosphate alpha-L-Ara4FN. UDP-L-Ara4FN + di-trans,poly-cis-Undecaprenyl phosphate <=> Undecaprenyl phosphate alpha-L-Ara4FN + UDP (R07661, EC 2.4.2.53). Catalysed by undecaprenyl-phosphate 4-deoxy-4-formamido-L-arabinose transferase: PSPA7_1592.
(6) Undecaprenyl phosphate alpha-L-Ara4FN <=> Undecaprenyl phosphate alpha-L-Ara4N. Undecaprenyl phosphate alpha-L-Ara4FN + H2O <=> Undecaprenyl phosphate alpha-L-Ara4N + Formate (R07662, EC 3.5.1.-). Catalysed by undecaprenyl phosphate-alpha-L-ara4FN deformylase: PSPA7_1590.

Pyrimidine deoxyribonucleotide biosynthesis, UDP => dTTP (module M00938, complete in this genome)
(1) UDP <=> dUDP. Reaction R02018 (PSPA7_4224, PSPA7_6298, nrdB), as in step 7 of module M00053.
(2) dUDP <=> dUTP. Reaction R02331 (ndk), as in step 8 of module M00053.
(3) dUTP <=> dUMP. dUTP + H2O <=> dUMP + Diphosphate (R02100, EC 3.6.1.23). Catalysed by dUTP diphosphatase: dut (PSPA7_6097).
(4) dUMP <=> dTMP. dUMP + 5,10-Methylenetetrahydrofolate <=> Dihydrofolate + dTMP (R02101, EC 2.1.1.45). Catalysed by thymidylate synthase: thyA (PSPA7_0436).
(5) dTMP <=> dTDP. ATP + dTMP <=> ADP + dTDP (R02094, EC 2.7.4.9). Catalysed by dTMP kinase: tmk (PSPA7_2199).
(6) dTDP <=> dTTP. ATP + dTDP <=> ADP + dTTP (R02093, EC 2.7.4.6). Catalysed by nucleoside-diphosphate kinase: ndk.

Adenine ribonucleotide degradation, AMP => Urate (module M00958, complete in this genome)
(1) AMP <=> IMP. Reaction R00181. No gene is listed for this step.
(2) IMP <=> Inosine. IMP + H2O <=> Inosine + Orthophosphate (R01126, EC 3.1.3.5, 3.1.3.-). Catalysed by 5'/3'-nucleotidase: surE (PSPA7_1514); GMP/IMP 5'-nucleotidase: PSPA7_5917.
(3) From the substrate of step 1: AMP <=> Adenosine. AMP + H2O <=> Adenosine + Orthophosphate (R00183, EC 3.1.3.5). Catalysed by 5'/3'-nucleotidase: surE.
(4) Adenosine <=> Inosine. Adenosine + H2O <=> Inosine + Ammonia (R01560, EC 3.5.4.4). Catalysed by purine-nucleoside/S-methyl-5'-thioadenosine phosphorylase / adenosine deaminase: PSPA7_3857, PSPA7_5182.
(5) Inosine <=> Hypoxanthine. Inosine + Orthophosphate <=> Hypoxanthine + alpha-D-Ribose 1-phosphate (R01863, EC 2.4.2.1). Catalysed by purine-nucleoside/S-methyl-5'-thioadenosine phosphorylase / adenosine deaminase: PSPA7_3857, PSPA7_5182; purine/pyrimidine-nucleoside phosphorylase: PSPA7_3754.
(6) Hypoxanthine <=> Xanthine. Hypoxanthine + NAD+ + H2O <=> Xanthine + NADH + H+ (R01768, EC 1.17.1.4). Catalysed by xanthine dehydrogenase YagR molybdenum-binding subunit: PSPA7_3354; xanthine dehydrogenase YagS FAD-binding subunit: PSPA7_3355; xanthine dehydrogenase small subunit: xdhA (PSPA7_3809); xanthine dehydrogenase large subunit: xdhB (PSPA7_3810); xanthine dehydrogenase YagT iron-sulfur-binding subunit: PSPA7_3356.
(7) Xanthine <=> Urate. Xanthine + NAD+ + H2O <=> Urate + NADH + H+ (R02103, EC 1.17.1.4). Catalysed by xanthine dehydrogenase YagR molybdenum-binding subunit: PSPA7_3354; xanthine dehydrogenase YagS FAD-binding subunit: PSPA7_3355; xanthine dehydrogenase small subunit: xdhA; xanthine dehydrogenase large subunit: xdhB; xanthine dehydrogenase YagT iron-sulfur-binding subunit: PSPA7_3356.

Guanine ribonucleotide biosynthesis, IMP => GDP,GTP (module M00050, complete in this genome)
(1) IMP <=> Xanthosine 5'-phosphate. IMP + NAD+ + H2O <=> Xanthosine 5'-phosphate + NADH + H+ (R01130, EC 1.1.1.205). Catalysed by IMP dehydrogenase: guaB (PSPA7_1346).
(2) Xanthosine 5'-phosphate <=> GMP. ATP + Xanthosine 5'-phosphate + Ammonia <=> AMP + Diphosphate + GMP (R01230, EC 6.3.5.2). Catalysed by GMP synthase (glutamine-hydrolysing): guaA (PSPA7_1347). Alternatively: ATP + Xanthosine 5'-phosphate + L-Glutamine + H2O <=> AMP + Diphosphate + GMP + L-Glutamate (R01231, EC 6.3.5.2). Catalysed by GMP synthase (glutamine-hydrolysing): guaA.
(3) GMP <=> GDP. ATP + GMP <=> ADP + GDP (R00332, EC 2.7.4.8). Catalysed by guanylate kinase: gmk (PSPA7_6112).
(4) GDP <=> GTP. ATP + GDP <=> ADP + GTP (R00330, EC 2.7.4.6). Catalysed by nucleoside-diphosphate kinase: ndk.

Pyrimidine ribonucleotide biosynthesis, UMP => UDP/UTP,CDP/CTP (module M00052, complete in this genome)
(1) UMP <=> UDP. ATP + UMP <=> ADP + UDP (R00158, EC 2.7.4.22). Catalysed by uridylate kinase: pyrH (PSPA7_1485).
(2) UDP <=> UTP. ATP + UDP <=> ADP + UTP (R00156, EC 2.7.4.6). Catalysed by nucleoside-diphosphate kinase: ndk.
(3) UTP <=> CTP. ATP + UTP + Ammonia <=> ADP + Orthophosphate + CTP (R00571, EC 6.3.4.2). Catalysed by CTP synthase: pyrG (PSPA7_1502). Alternatively: ATP + UTP + L-Glutamine + H2O <=> ADP + Orthophosphate + CTP + L-Glutamate (R00573, EC 6.3.4.2). Catalysed by CTP synthase: pyrG.
(4) CTP <=> CDP. ATP + CDP <=> ADP + CTP (R00570, EC 2.7.4.6). Catalysed by nucleoside-diphosphate kinase: ndk.

ADP-LDmanHep biosynthesis, sedoheptulose-7P => ADP-LDmanHep (module M00064, complete in this genome)
(1) Sedoheptulose 7-phosphate <=> D-glycero-beta-D-manno-Heptose 7-phosphate (R05645, EC 5.3.1.28). Catalysed by D-sedoheptulose 7-phosphate isomerase: gmhA (PSPA7_4997).
(2) D-glycero-beta-D-manno-Heptose 7-phosphate <=> D-glycero-beta-D-manno-Heptose 1,7-bisphosphate. ATP + D-glycero-beta-D-manno-Heptose 7-phosphate <=> ADP + D-glycero-beta-D-manno-Heptose 1,7-bisphosphate (R05646, EC 2.7.1.167). Catalysed by D-beta-D-heptose 7-phosphate kinase / D-beta-D-heptose 1-phosphate adenosyltransferase: rfaE (PSPA7_5731).
(3) D-glycero-beta-D-manno-Heptose 1,7-bisphosphate <=> D-glycero-beta-D-manno-Heptose 1-phosphate. D-glycero-beta-D-manno-Heptose 1,7-bisphosphate + H2O <=> D-glycero-beta-D-manno-Heptose 1-phosphate + Orthophosphate (R05647, EC 3.1.3.82). Catalysed by D-glycero-D-manno-heptose 1,7-bisphosphate phosphatase: PSPA7_0006.
(4) D-glycero-beta-D-manno-Heptose 1-phosphate <=> ADP-D-glycero-beta-D-manno-heptose. ATP + D-glycero-beta-D-manno-Heptose 1-phosphate <=> Diphosphate + ADP-D-glycero-beta-D-manno-heptose (R05644, EC 2.7.7.70). Catalysed by D-beta-D-heptose 7-phosphate kinase / D-beta-D-heptose 1-phosphate adenosyltransferase: rfaE.
(5) ADP-D-glycero-beta-D-manno-heptose <=> ADP-L-glycero-beta-D-manno-heptose (R05176, EC 5.1.3.20). Catalysed by ADP-L-glycero-D-manno-heptose 6-epimerase: rfaD (PSPA7_1793).

Tyrosine degradation, tyrosine => homogentisate (module M00044, complete in this genome)
(1) L-Tyrosine <=> 3-(4-Hydroxyphenyl)pyruvate. L-Tyrosine + 2-Oxoglutarate <=> 3-(4-Hydroxyphenyl)pyruvate + L-Glutamate (R00734, EC 2.6.1.1, 2.6.1.57, 2.6.1.9). Catalysed by aspartate aminotransferase: phhC (PSPA7_4646); histidinol-phosphate aminotransferase: hisC2, PSPA7_2705, hisC1; aromatic-amino-acid transaminase: PSPA7_1989.
(2) 3-(4-Hydroxyphenyl)pyruvate <=> Homogentisate. 3-(4-Hydroxyphenyl)pyruvate + Oxygen <=> Homogentisate + CO2 (R02521, EC 1.13.11.27). Catalysed by 4-hydroxyphenylpyruvate dioxygenase: hppD (PSPA7_4652).
(3) Homogentisate <=> 4-Maleylacetoacetate. Homogentisate + Oxygen <=> 4-Maleylacetoacetate (R02519, EC 1.13.11.5). Catalysed by homogentisate 1,2-dioxygenase: hmgA (PSPA7_3280).
(4) 4-Maleylacetoacetate <=> 4-Fumarylacetoacetate (R03181, EC 5.2.1.2). Catalysed by maleylacetoacetate isomerase: maiA2 (PSPA7_2765), maiA1 (PSPA7_3282).
(5) 4-Fumarylacetoacetate <=> Acetoacetate + Fumarate. Acetoacetate + Fumarate <=> 4-Fumarylacetoacetate + H2O (R01364, EC 3.7.1.2). Catalysed by fumarylacetoacetase: fahA (PSPA7_3281).

NAD biosynthesis, aspartate => quinolinate => NAD (module M00115, complete in this genome)
(1) L-Aspartate <=> Iminoaspartate. L-Aspartate + Oxygen <=> Iminoaspartate + Hydrogen peroxide (R00481, EC 1.4.3.16). Catalysed by L-aspartate oxidase: nadB (PSPA7_4759).
(2) Iminoaspartate <=> Quinolinate. Quinolinate + 2 H2O + Orthophosphate <=> Iminoaspartate + Glycerone phosphate (R04292, EC 2.5.1.72). Catalysed by quinolinate synthase: nadA (PSPA7_4393).
(3) Quinolinate <=> Nicotinate D-ribonucleotide. Nicotinate D-ribonucleotide + Diphosphate + CO2 <=> Quinolinate + 5-Phospho-alpha-D-ribose 1-diphosphate (R03348, EC 2.4.2.19). Catalysed by nicotinate-nucleotide pyrophosphorylase (carboxylating): nadC (PSPA7_5142).
(4) Nicotinate D-ribonucleotide <=> Deamino-NAD+. ATP + Nicotinate D-ribonucleotide <=> Diphosphate + Deamino-NAD+ (R03005, EC 2.7.7.18). Catalysed by nicotinate-nucleotide adenylyltransferase: nadD (PSPA7_1103).
(5) Deamino-NAD+ <=> NAD+. ATP + Deamino-NAD+ + Ammonia <=> AMP + Diphosphate + NAD+ (R00189, EC 6.3.1.5). Catalysed by NAD+ synthase: nadE (PSPA7_5646).

Pantothenate biosynthesis, valine/L-aspartate => pantothenate (module M00119, complete in this genome)
(1) L-Valine <=> 3-Methyl-2-oxobutanoic acid. Reaction R01214 (ilvE), as in step 5 of module M00019.
(2) 3-Methyl-2-oxobutanoic acid <=> 2-Dehydropantoate. 5,10-Methylenetetrahydrofolate + 3-Methyl-2-oxobutanoic acid + H2O <=> Tetrahydrofolate + 2-Dehydropantoate (R01226, EC 2.1.2.11). Catalysed by 3-methyl-2-oxobutanoate hydroxymethyltransferase: panB2 (PSPA7_3676), panB1 (PSPA7_5446).
(3) 2-Dehydropantoate <=> (R)-Pantoate. (R)-Pantoate + NADP+ <=> 2-Dehydropantoate + NADPH + H+ (R02472, EC 1.1.1.169). Catalysed by 2-dehydropantoate 2-reductase: panE2 (PSPA7_3556), panE1 (PSPA7_4968).
(4) New starting compound: L-Aspartate <=> beta-Alanine. L-Aspartate <=> beta-Alanine + CO2 (R00489, EC 4.1.1.11). Catalysed by aspartate 1-decarboxylase: panD (PSPA7_5448).
(5) (R)-Pantoate + beta-Alanine <=> Pantothenate. ATP + (R)-Pantoate + beta-Alanine <=> AMP + Diphosphate + Pantothenate (R02473, EC 6.3.2.1). Catalysed by pantoate--beta-alanine ligase: panC (PSPA7_5447).

Pentose phosphate pathway, non-oxidative phase, fructose-6P => ribose-5P (module M00007, complete in this genome)
(1) D-Fructose 6-phosphate + D-Glyceraldehyde 3-phosphate <=> D-Erythrose 4-phosphate + D-Xylulose 5-phosphate (R01067, EC 2.2.1.1). Catalysed by transketolase: tkt (PSPA7_0651).
(2) D-Erythrose 4-phosphate + D-Fructose 6-phosphate <=> Sedoheptulose 7-phosphate + D-Glyceraldehyde 3-phosphate. Sedoheptulose 7-phosphate + D-Glyceraldehyde 3-phosphate <=> D-Erythrose 4-phosphate + D-Fructose 6-phosphate (R08575, EC 2.2.1.2). Catalysed by transaldolase: tal (PSPA7_2361).
(3) Sedoheptulose 7-phosphate + D-Glyceraldehyde 3-phosphate <=> D-Ribose 5-phosphate + D-Xylulose 5-phosphate (R01641, EC 2.2.1.1). Catalysed by transketolase: tkt.
(4) D-Xylulose 5-phosphate <=> D-Ribulose 5-phosphate. D-Ribulose 5-phosphate <=> D-Xylulose 5-phosphate (R01529, EC 5.1.3.1). Catalysed by ribulose-phosphate 3-epimerase: rpe (PSPA7_0751).
(5) D-Ribulose 5-phosphate <=> D-Ribose 5-phosphate. D-Ribose 5-phosphate <=> D-Ribulose 5-phosphate (R01056, EC 5.3.1.6). Catalysed by ribose 5-phosphate isomerase A: rpiA (PSPA7_0422).

Coenzyme A biosynthesis, pantothenate => CoA (module M00120, complete in this genome)
(1) Pantothenate <=> D-4'-Phosphopantothenate. ATP + Pantothenate <=> ADP + D-4'-Phosphopantothenate (R03018, EC 2.7.1.33). Catalysed by type III pantothenate kinase: PSPA7_0817.
(2) D-4'-Phosphopantothenate <=> (R)-4'-Phosphopantothenoyl-L-cysteine. CTP + D-4'-Phosphopantothenate + L-Cysteine <=> CMP + Diphosphate + (R)-4'-Phosphopantothenoyl-L-cysteine (R04231, EC 6.3.2.5). Catalysed by phosphopantothenoylcysteine decarboxylase / phosphopantothenate---cysteine ligase: coaBC (PSPA7_6096).
(3) (R)-4'-Phosphopantothenoyl-L-cysteine <=> Pantetheine 4'-phosphate. (R)-4'-Phosphopantothenoyl-L-cysteine <=> Pantetheine 4'-phosphate + CO2 (R03269, EC 4.1.1.36). Catalysed by phosphopantothenoylcysteine decarboxylase / phosphopantothenate---cysteine ligase: coaBC.
(4) Pantetheine 4'-phosphate <=> Dephospho-CoA. ATP + Pantetheine 4'-phosphate <=> Diphosphate + Dephospho-CoA (R03035, EC 2.7.7.3). Catalysed by pantetheine-phosphate adenylyltransferase: coaD (PSPA7_0457).
(5) Dephospho-CoA <=> CoA. ATP + Dephospho-CoA <=> ADP + CoA (R00130, EC 2.7.1.24). Catalysed by dephospho-CoA kinase: coaE (PSPA7_5165).

Biotin biosynthesis, pimeloyl-ACP/CoA => biotin (module M00123, complete in this genome)
(1) Pimeloyl-[acyl-carrier protein] <=> 8-Amino-7-oxononanoate. Pimeloyl-[acyl-carrier protein] + L-Alanine <=> 8-Amino-7-oxononanoate + Acyl-carrier protein + CO2 (R10124, EC 2.3.1.47). Catalysed by 8-amino-7-oxononanoate synthase: bioF (PSPA7_0601).
(2) New starting compound: Pimeloyl-CoA <=> 8-Amino-7-oxononanoate. Pimeloyl-CoA + L-Alanine <=> 8-Amino-7-oxononanoate + CoA + CO2 (R03210, EC 2.3.1.47). Catalysed by 8-amino-7-oxononanoate synthase: bioF.
(3) 8-Amino-7-oxononanoate <=> 7,8-Diaminononanoate. S-Adenosyl-L-methionine + 8-Amino-7-oxononanoate <=> S-Adenosyl-4-methylthio-2-oxobutanoate + 7,8-Diaminononanoate (R03231, EC 2.6.1.62). Catalysed by adenosylmethionine---8-amino-7-oxononanoate aminotransferase: bioA (PSPA7_0520).
(4) 7,8-Diaminononanoate <=> Dethiobiotin. ATP + 7,8-Diaminononanoate + CO2 <=> ADP + Orthophosphate + Dethiobiotin (R03182, EC 6.3.3.3). Catalysed by dethiobiotin synthetase: bioD (PSPA7_0604).
(5) Dethiobiotin <=> Biotin. Dethiobiotin + Sulfur donor + 2 S-Adenosyl-L-methionine + 2 e- + 2 H+ <=> Biotin + 2 L-Methionine + 2 5'-Deoxyadenosine (R01078, EC 2.8.1.6). Catalysed by biotin synthase: bioB (PSPA7_0600).

Homoprotocatechuate degradation, homoprotocatechuate => 2-oxohept-3-enedioate (module M00533, complete in this genome)
(1) 3,4-Dihydroxyphenylacetate <=> 2-Hydroxy-5-carboxymethylmuconate semialdehyde. 3,4-Dihydroxyphenylacetate + Oxygen <=> 2-Hydroxy-5-carboxymethylmuconate semialdehyde (R03303, EC 1.13.11.15). Catalysed by 3,4-dihydroxyphenylacetate 2,3-dioxygenase: hpaD (PSPA7_0968).
(2) 2-Hydroxy-5-carboxymethylmuconate semialdehyde <=> 5-Carboxymethyl-2-hydroxymuconate. 2-Hydroxy-5-carboxymethylmuconate semialdehyde + NAD+ + H2O <=> 5-Carboxymethyl-2-hydroxymuconate + NADH + H+ (R04418, EC 1.2.1.60). Catalysed by 5-carboxymethyl-2-hydroxymuconic-semialdehyde dehydrogenase: hpaE (PSPA7_0969).
(3) 5-Carboxymethyl-2-hydroxymuconate <=> 5-Carboxy-2-oxohept-3-enedioate (R04379, EC 5.3.3.10). Catalysed by 5-carboxymethyl-2-hydroxymuconate isomerase: hpcD (PSPA7_0967), PSPA7_3330.
(4) 5-Carboxy-2-oxohept-3-enedioate <=> 2-Hydroxyhepta-2,4-dienedioate. 5-Carboxy-2-oxohept-3-enedioate <=> 2-Hydroxyhepta-2,4-dienedioate + CO2 (R04380, EC 4.1.1.68). Catalysed by 5-oxopent-3-ene-1,2,5-tricarboxylate decarboxylase / 2-hydroxyhepta-2,4-diene-1,7-dioate isomerase: PSPA7_0970, PSPA7_0971.
(5) 2-Hydroxyhepta-2,4-dienedioate <=> 2-Oxohept-3-enedioate. 2-Oxohept-3-enedioate <=> 2-Hydroxyhepta-2,4-dienedioate (R04134, EC 5.3.3.-). Catalysed by 5-oxopent-3-ene-1,2,5-tricarboxylate decarboxylase / 2-hydroxyhepta-2,4-diene-1,7-dioate isomerase: PSPA7_0970, PSPA7_0971.

Arginine succinyltransferase pathway, arginine => glutamate (module M00879, complete in this genome)
(1) L-Arginine <=> N2-Succinyl-L-arginine. Succinyl-CoA + L-Arginine <=> CoA + N2-Succinyl-L-arginine (R00832, EC 2.3.1.109). Catalysed by arginine N-succinyltransferase: astA (PSPA7_4618), aruF (PSPA7_4619).
(2) N2-Succinyl-L-arginine <=> N2-Succinyl-L-ornithine. N2-Succinyl-L-arginine + 2 H2O <=> N2-Succinyl-L-ornithine + CO2 + 2 Ammonia (R04189, EC 3.5.3.23). Catalysed by succinylarginine dihydrolase: astB (PSPA7_4616).
(3) N2-Succinyl-L-ornithine <=> N-Succinyl-L-glutamate 5-semialdehyde. N2-Succinyl-L-ornithine + 2-Oxoglutarate <=> N-Succinyl-L-glutamate 5-semialdehyde + L-Glutamate (R04217, EC 2.6.1.81). Catalysed by succinylornithine aminotransferase: aruC (PSPA7_4620).
(4) N-Succinyl-L-glutamate 5-semialdehyde <=> N-Succinyl-L-glutamate. N-Succinyl-L-glutamate 5-semialdehyde + NAD+ + H2O <=> N-Succinyl-L-glutamate + NADH + H+ (R05049, EC 1.2.1.71). Catalysed by succinylglutamic semialdehyde dehydrogenase: astD (PSPA7_4617).
(5) N-Succinyl-L-glutamate <=> L-Glutamate. N-Succinyl-L-glutamate + H2O <=> L-Glutamate + Succinate (R00411, EC 3.5.1.96). Catalysed by succinylglutamate desuccinylase: astE (PSPA7_4614).

Molybdenum cofactor biosynthesis, GTP => molybdenum cofactor (module M00880, complete in this genome)
(1) GTP <=> (8S)-3',8-Cyclo-7,8-dihydroguanosine 5'-triphosphate. GTP + S-Adenosyl-L-methionine + Reduced acceptor <=> (8S)-3',8-Cyclo-7,8-dihydroguanosine 5'-triphosphate + 5'-Deoxyadenosine + L-Methionine + Acceptor (R09394, EC 4.1.99.22). Catalysed by GTP 3',8-cyclase: moaA2 (PSPA7_1239), moaA1 (PSPA7_3826).
(2) (8S)-3',8-Cyclo-7,8-dihydroguanosine 5'-triphosphate <=> Precursor Z. (8S)-3',8-Cyclo-7,8-dihydroguanosine 5'-triphosphate + H2O <=> Precursor Z + Diphosphate (R11372, EC 4.6.1.17). Catalysed by cyclic pyranopterin monophosphate synthase: moaC (PSPA7_1190).
(3) Precursor Z <=> Molybdopterin. Precursor Z + 2 Thiocarboxy-[sulfur-carrier protein] <=> Molybdopterin + 2 Sulfur-carrier protein (R09395, EC 2.8.1.12). Catalysed by molybdopterin synthase catalytic subunit: moaE (PSPA7_1192).
(4) Molybdopterin <=> Adenylated molybdopterin. ATP + Molybdopterin <=> Diphosphate + Adenylated molybdopterin (R09726, EC 2.7.7.75). Catalysed by molybdopterin adenylyltransferase: moaB2 (PSPA7_1193), moaB1 (PSPA7_2129).
(5) Adenylated molybdopterin <=> Molybdoenzyme molybdenum cofactor. Adenylated molybdopterin + Molybdate <=> Molybdoenzyme molybdenum cofactor + AMP + H2O (R09735, EC 2.10.1.1). Catalysed by molybdopterin molybdotransferase: moeA1 (PSPA7_1194), moeA2 (PSPA7_2130).

Methionine degradation (module M00035, complete in this genome)
(1) L-Methionine <=> S-Adenosyl-L-methionine. Reaction R00177 (metK), as in step 1 of module M00034.
(2) S-Adenosyl-L-methionine <=> S-Adenosyl-L-homocysteine. S-Adenosyl-L-methionine + DNA cytosine <=> S-Adenosyl-L-homocysteine + 5-Methylcytosine in DNA (R04858, EC 2.1.1.37). Catalysed by DNA (cytosine-5)-methyltransferase 1: PSPA7_2521.
(3) S-Adenosyl-L-homocysteine <=> L-Homocysteine. S-Adenosyl-L-homocysteine + H2O <=> Adenosine + L-Homocysteine (R00192, EC 3.13.2.1). Catalysed by adenosylhomocysteinase: ahcY (PSPA7_0532).
(4) L-Serine + L-Homocysteine <=> L-Cystathionine. L-Serine + L-Homocysteine <=> L-Cystathionine + H2O (R01290, EC 4.2.1.22). Catalysed by cystathionine beta-synthase: PSPA7_0499.

Adenine ribonucleotide biosynthesis, IMP => ADP,ATP (module M00049, complete in this genome)
(1) IMP <=> N6-(1,2-Dicarboxyethyl)-AMP. GTP + IMP + L-Aspartate <=> GDP + Orthophosphate + N6-(1,2-Dicarboxyethyl)-AMP (R01135, EC 6.3.4.4). Catalysed by adenylosuccinate synthase: purA (PSPA7_5667).
(2) N6-(1,2-Dicarboxyethyl)-AMP <=> AMP. N6-(1,2-Dicarboxyethyl)-AMP <=> Fumarate + AMP (R01083, EC 4.3.2.2). Catalysed by adenylosuccinate lyase: purB.
(3) AMP <=> ADP. ATP + AMP <=> 2 ADP (R00127, EC 2.7.4.3). Catalysed by adenylate kinase: adk (PSPA7_1452).
(4) ADP <=> ATP. ATP + NDP <=> ADP + Nucleoside triphosphate (R00331, EC 2.7.4.6). Catalysed by nucleoside-diphosphate kinase: ndk.
